Fatty acid elongation in Actinobacillus pleuropneumoniae serotype 3 (strain JL03)
Subsystem of Path2Models BMID000000141985, a genome-scale metabolic model of Actinobacillus pleuropneumoniae serotype 3 (strain JL03). It holds 19 reactions and 7 genes.
The model assigns no subsystems; reactions are grouped by the KEGG pathway of their KEGG reaction, so a group may be only a fragment of its pathway. Arrows are two-way because the pipeline did not curate directions.

- CoA + 3-oxohexanoyl-CoA <-> acetyl-CoA(4-) + butanoyl-CoA in the intracellular. butanoyl-CoA:acetyl-CoA C-butanoyltransferase (EC 2.3.1.155, 2.3.1.16, 2.3.1.9), encoded by APJL_0899.
- CoA + 3-oxooctanoyl-CoA <-> acetyl-CoA(4-) + hexanoyl-CoA in the intracellular. Hexanoyl-CoA:acetyl-CoA C-acyltransferase (EC 2.3.1.155, 2.3.1.16, 2.3.1.9), encoded by APJL_0899.
- CoA + 3-oxodecanoyl-CoA <-> acetyl-CoA(4-) + octanoyl-CoA(4-) in the intracellular. Octanoyl-CoA:acetyl-CoA C-acyltransferase (EC 2.3.1.155, 2.3.1.16, 2.3.1.9), encoded by APJL_0899.
- CoA + 3-oxolauroyl-CoA <-> acetyl-CoA(4-) + decanoyl-CoA in the intracellular. Decanoyl-CoA:acetyl-CoA C-acyltransferase (EC 2.3.1.155, 2.3.1.16, 2.3.1.9), encoded by APJL_0899.
- CoA + 3-oxotetradecanoyl-CoA <-> acetyl-CoA(4-) + lauroyl-CoA(4-) in the intracellular. Lauroyl-CoA:acetyl-CoA C-acyltransferase (EC 2.3.1.155, 2.3.1.16, 2.3.1.9), encoded by APJL_0899.
- CoA + 3-oxopalmitoyl-CoA(4-) <-> acetyl-CoA(4-) + myristoyl-CoA(4-) in the intracellular. myristoyl-CoA:acetylCoA C-myristoyltransferase (EC 2.3.1.155, 2.3.1.16, 2.3.1.9), encoded by APJL_0899.
- H(+) + NADH(2-) + 3-oxohexanoyl-CoA <-> (S)-3-hydroxyhexanoyl-CoA + NAD(+) in the intracellular. (S)-hydroxyhexanoyl-CoA:NAD+ oxidoreductase (EC 1.1.1.211, 1.1.1.35), encoded by APJL_0900.
- H2O + trans-hex-2-enoyl-CoA <-> (S)-3-hydroxyhexanoyl-CoA in the intracellular. (S)-Hydroxyhexanoyl-CoA hydro-lyase (EC 4.2.1.-, 4.2.1.17, 4.2.1.74), encoded by APJL_0900.
- H(+) + NADH(2-) + 3-oxooctanoyl-CoA <-> (S)-3-hydroxyoctanoyl-CoA + NAD(+) in the intracellular. (S)-hydroxyoctanoyl-CoA:NAD+ oxidoreductase (EC 1.1.1.211, 1.1.1.35), encoded by APJL_0900.
- H2O + trans-oct-2-enoyl-CoA <-> (S)-3-hydroxyoctanoyl-CoA in the intracellular. (S)-Hydroxyoctanoyl-CoA hydro-lyase (EC 4.2.1.17, 4.2.1.74), encoded by APJL_0900.
- H(+) + NADH(2-) + 3-oxodecanoyl-CoA <-> (S)-3-hydroxydecanoyl-CoA + NAD(+) in the intracellular. (S)-hydroxydecanoyl-CoA:NAD+ oxidoreductase (EC 1.1.1.211, 1.1.1.35), encoded by APJL_0900.
- H2O + trans-dec-2-enoyl-CoA <-> (S)-3-hydroxydecanoyl-CoA in the intracellular. (S)-Hydroxydecanoyl-CoA hydro-lyase (EC 4.2.1.17, 4.2.1.74), encoded by APJL_0900.
- H(+) + NADH(2-) + 3-oxolauroyl-CoA <-> (S)-3-hydroxylauroyl-CoA + NAD(+) in the intracellular. (S)-3-hydroxydodecanoyl-CoA:NAD+ oxidoreductase (EC 1.1.1.211, 1.1.1.35), encoded by APJL_0900.
- H2O + trans-dodec-2-enoyl-CoA(4-) <-> (S)-3-hydroxylauroyl-CoA in the intracellular. (S)-3-Hydroxydodecanoyl-CoA hydro-lyase (EC 4.2.1.17, 4.2.1.74), encoded by APJL_0900.
- H(+) + NADH(2-) + 3-oxotetradecanoyl-CoA <-> (S)-3-hydroxytetradecanoyl-CoA + NAD(+) in the intracellular. (S)-3-Hydroxytetradecanoyl-CoA:NAD+ oxidoreductase (EC 1.1.1.211, 1.1.1.35), encoded by APJL_0900.
- H2O + trans-tetradec-2-enoyl-CoA <-> (S)-3-hydroxytetradecanoyl-CoA in the intracellular. (S)-3-Hydroxytetradecanoyl-CoA hydro-lyase (EC 4.2.1.17, 4.2.1.74), encoded by APJL_0900.
- H(+) + NADH(2-) + 3-oxopalmitoyl-CoA(4-) <-> NAD(+) + (S)-3-hydroxypalmitoyl-CoA in the intracellular. (S)-3-Hydroxyhexadecanoyl-CoA:NAD+ oxidoreductase (EC 1.1.1.211, 1.1.1.35), encoded by APJL_0900.
- H2O + (E)-hexadec-2-enoyl-CoA <-> (S)-3-hydroxypalmitoyl-CoA in the intracellular. (S)-3-Hydroxyhexadecanoyl-CoA hydro-lyase (EC 4.2.1.17, 4.2.1.74), encoded by APJL_0900.
- H2O + palmitoyl-CoA <-> H(+) + palmitate + CoA in the intracellular. Palmitoyl-CoA hydrolase (EC 3.1.2.2, 3.1.2.22), encoded by APJL_0990 or APJL_0418 or APJL_1445 or MetaCyc_GIX7_987_MONOMER or MetaCyc_GIX7_1827_MONOMER.

Genes: APJL_0899, APJL_0900, APJL_0990, APJL_0418, APJL_1445, MetaCyc_GIX7_987_MONOMER, MetaCyc_GIX7_1827_MONOMER